Valine, leucine, and isoleucine metabolism in an organism or community that the file does not name
Subsystem of NT5048 (franciscozorrilla/melanie_screen_GEMs), a genome-scale metabolic model of an organism or community that the file does not name. It holds 15 reactions and 16 genes.
The model file names no subsystems; reactions are grouped by the subsystem or pathway that their identifiers have in BiGG, VMH, KEGG or MetaCyc, so a group may be only a fragment of its pathway.

- H+ + 2 Pyruvate -> (S)-2-Acetolactate + CO2 in the cytosol. Acetolactate synthase (EC 2.2.1.6), encoded by NZ_CP070062_1_2995 or NZ_CP070062_1_2996 or NZ_CP070062_1_3113 or NZ_CP070062_1_742 or (NZ_CP070062_1_2995 and NZ_CP070062_1_2996) or (NZ_CP070062_1_3113 and NZ_CP070062_1_742).
- (R)-2,3-Dihydroxy-3-methylbutanoate + NADP+ <-> (S)-2-Acetolactate + H+ + NADPH in the cytosol. Ketol-acid reductoisomerase (2,3-dihydroxy-3-methylbutanoate) (EC 1.1.1.86), encoded by NZ_CP070062_1_3114.
- (R)-2,3-Dihydroxy-3-methylbutanoate -> 3-Methyl-2-oxobutanoate + H2O in the cytosol. Dihydroxy-acid dehydratase (2,3-dihydroxy-3-methylbutanoate) (EC 4.2.1.9), encoded by NZ_CP070062_1_1640 or NZ_CP070062_1_743.
- 3-Methyl-2-oxobutanoate + Acetyl-CoA + H2O -> 3-Carboxy-3-hydroxy-4-methylpentanoate + CoA + H+ in the cytosol. 2-isopropylmalate synthase (EC 2.3.3.13), encoded by NZ_CP070062_1_1 or NZ_CP070062_1_3174.
- 2-Isopropylmaleate + H2O <-> 3-Carboxy-3-hydroxy-4-methylpentanoate in the cytosol. 2-isopropylmalate hydratase (EC 4.2.1.33), encoded by (NZ_CP070062_1_1767 and NZ_CP070062_1_1768) or (NZ_CP070062_1_1768 and NZ_CP070062_1_1769) or (NZ_CP070062_1_1768 and NZ_CP070062_1_1770) or (NZ_CP070062_1_1769 and NZ_CP070062_1_1770).
- 2-Oxoglutarate + L-Valine <-> 3-Methyl-2-oxobutanoate + L-Glutamate in the cytosol. Valine transaminase (EC 2.6.1.6), encoded by NZ_CP070062_1_2997.
- 2-Oxoglutarate + L-Isoleucine <-> (S)-3-Methyl-2-oxopentanoate + L-Glutamate in the cytosol. Isoleucine transaminase (EC 2.6.1.42), encoded by NZ_CP070062_1_2997.
- 2-Oxoglutarate + L-Leucine <-> 4-Methyl-2-oxopentanoate + L-Glutamate in the cytosol. Leucine transaminase (EC 2.6.1.67), encoded by NZ_CP070062_1_2997.
- 3-Carboxy-2-hydroxy-4-methylpentanoate + NAD+ -> 3-Carboxy-4-methyl-2-oxopentanoate + H+ + NADH in the cytosol. 3-isopropylmalate dehydrogenase (EC 1.1.1.85), encoded by NZ_CP070062_1_744.
- 3-Carboxy-4-methyl-2-oxopentanoate + H+ -> 4-Methyl-2-oxopentanoate + CO2 in the cytosol. 2-Oxo-4-methyl-3-carboxypentanoate decarboxylation (EC 1.1.1.85), encoded by NZ_CP070062_1_744 (can also be spontaneous).
- 3-Carboxy-2-hydroxy-4-methylpentanoate <-> 2-Isopropylmaleate + H2O in the cytosol. 3-isopropylmalate dehydratase (EC 4.2.1.33), encoded by (NZ_CP070062_1_1767 and NZ_CP070062_1_1768) or (NZ_CP070062_1_1768 and NZ_CP070062_1_1769) or (NZ_CP070062_1_1768 and NZ_CP070062_1_1770) or (NZ_CP070062_1_1769 and NZ_CP070062_1_1770).
- L-Threonine -> 2-Oxobutanoate + Ammonium in the cytosol. L-threonine deaminase (EC 4.3.1.19), encoded by NZ_CP070062_1_140.
- 2-Oxobutanoate + H+ + Pyruvate -> (S)-2-Aceto-2-hydroxybutanoate + CO2 in the cytosol. 2-aceto-2-hydroxybutanoate synthase (EC 2.2.1.6), encoded by NZ_CP070062_1_2995 or NZ_CP070062_1_2996 or NZ_CP070062_1_3113 or NZ_CP070062_1_742 or (NZ_CP070062_1_2995 and NZ_CP070062_1_2996) or (NZ_CP070062_1_3113 and NZ_CP070062_1_742).
- (S)-2-Aceto-2-hydroxybutanoate + H+ + NADPH <-> (R)-2,3-Dihydroxy-3-methylpentanoate + NADP+ in the cytosol. Ketol-acid reductoisomerase (2-Acetolactate) (EC 1.1.1.86), encoded by NZ_CP070062_1_3114.
- (R)-2,3-Dihydroxy-3-methylpentanoate -> (S)-3-Methyl-2-oxopentanoate + H2O in the cytosol. Dihydroxy-acid dehydratase (2,3-dihydroxy-3-methylpentanoate) (EC 4.2.1.9), encoded by NZ_CP070062_1_1640 or NZ_CP070062_1_743.